Androgen metabolism in Homo sapiens
Subsystem of ecModel_batch (SysBioChalmers/EnzymeConstrained_humanModels), a genome-scale metabolic model of Homo sapiens. It holds 125 reactions and 23 genes.

reaction | equation | compartment | EC | gene rule | PMID
(No1) | H+ [endoplasmic reticulum] + NADPH [endoplasmic reticulum] + O2 [endoplasmic reticulum] + pregnenolone [endoplasmic reticulum] + 0.0003268 prot_P05093 [extracellular] => 17alpha-hydroxypregnenolone [endoplasmic reticulum] + H2O [endoplasmic reticulum] + NADP+ [endoplasmic reticulum] | several | - | CYP17A1 | -
(arm) | 17alpha-hydroxypregnenolone + NADPH + O2 => pmet_HMR_1960 | endoplasmic reticulum | - | CYP17A1 or BCO2 | -
(No1) | 2.1701e-06 prot_P05093 [extracellular] + pmet_HMR_1960 [endoplasmic reticulum] => acetate [endoplasmic reticulum] + dehydroepiandrosterone [endoplasmic reticulum] + H2O [endoplasmic reticulum] + NADP+ [endoplasmic reticulum] | several | - | CYP17A1 | -
(reversible) (arm) | acetate + dehydroepiandrosterone + H2O + NADP+ => pmet_HMR_1960_REV | endoplasmic reticulum | - | CYP17A1 or BCO2 | -
(reversible) (No1) | 2.1701e-06 prot_P05093 [extracellular] + pmet_HMR_1960_REV [endoplasmic reticulum] => 17alpha-hydroxypregnenolone [endoplasmic reticulum] + NADPH [endoplasmic reticulum] + O2 [endoplasmic reticulum] | several | - | CYP17A1 | -
(reversible) (No2) | 0.052411 prot_Q9BYV7 [extracellular] + pmet_HMR_1960_REV [endoplasmic reticulum] => 17alpha-hydroxypregnenolone [endoplasmic reticulum] + NADPH [endoplasmic reticulum] + O2 [endoplasmic reticulum] | several | - | BCO2 | -
(arm) | dehydroepiandrosterone + NAD+ => pmet_HMR_1968 | endoplasmic reticulum | - | HSD3B1 or HSD3B2 | -
(No1) | 5.6805e-08 prot_P14060 [extracellular] + pmet_HMR_1968 [endoplasmic reticulum] => 5-androstene-3,17-dione [endoplasmic reticulum] + H+ [endoplasmic reticulum] + NADH [endoplasmic reticulum] | several | - | HSD3B1 | -
(arm) | 5-androstene-3,17-dione + H+ + NAD+ => pmet_HMR_1971 | endoplasmic reticulum | - | HSD3B1 or HSD3B2 | -
(No1) | 2.0425e-05 prot_P14060 [extracellular] + pmet_HMR_1971 [endoplasmic reticulum] => 4-androstene-3,17-dione [endoplasmic reticulum] + NADH [endoplasmic reticulum] | several | - | HSD3B1 | -
(arm) | 4-androstene-3,17-dione + H+ + NADPH => pmet_HMR_1974 | endoplasmic reticulum | - | HSD17B6 or HSD17B2 or HSD17B1 or HSD17B3 or HSD17B7 or HSD17B12 or AKR1C3 or HSD17B11 or HSD17B8 | -
(No1) | 4.7893e-05 prot_O14756 [extracellular] + pmet_HMR_1974 [endoplasmic reticulum] => NADP+ [endoplasmic reticulum] + testosterone [endoplasmic reticulum] | several | - | HSD17B6 | -
(arm) | H+ + NADPH + testosterone => pmet_HMR_1977 | endoplasmic reticulum | - | SRD5A3 or SRD5A1 or SRD5A2 | -
(No1) | 5.6632e-07 prot_Q9H8P0 [extracellular] + pmet_HMR_1977 [endoplasmic reticulum] => 5-alpha-dihydrotestosterone [endoplasmic reticulum] + NADP+ [endoplasmic reticulum] | several | - | SRD5A3 | -
(arm) | 5-alpha-dihydrotestosterone + NADH => pmet_HMR_2024 | endoplasmic reticulum | - | HSD3B1 or HSD3B2 | -
(No1) | 0.00016835 prot_P14060 [extracellular] + pmet_HMR_2024 [endoplasmic reticulum] => androstenediol [endoplasmic reticulum] + H+ [endoplasmic reticulum] + NAD+ [endoplasmic reticulum] | several | - | HSD3B1 | -
(reversible) (arm) | androstenediol + H+ + NAD+ => pmet_HMR_2024_REV | endoplasmic reticulum | - | HSD3B1 or HSD3B2 | -
(reversible) (No1) | 0.0023148 prot_P14060 [extracellular] + pmet_HMR_2024_REV [endoplasmic reticulum] => 5-alpha-dihydrotestosterone [endoplasmic reticulum] + NADH [endoplasmic reticulum] | several | - | HSD3B1 | -
Steryl-Sulfatase (No1) | 5-alpha-dihydrotestosterone [endoplasmic reticulum] + H+ [endoplasmic reticulum] + sulfate [endoplasmic reticulum] + 4.2867e-05 prot_P08842 [extracellular] => H2O [endoplasmic reticulum] + 5alpha-dihydrotestosterone-sulfate [endoplasmic reticulum] | several | - | STS | -
Steryl-Sulfatase (reversible) (No1) | H2O [endoplasmic reticulum] + 5alpha-dihydrotestosterone-sulfate [endoplasmic reticulum] + 4.2867e-05 prot_P08842 [extracellular] => 5-alpha-dihydrotestosterone [endoplasmic reticulum] + H+ [endoplasmic reticulum] + sulfate [endoplasmic reticulum] | several | - | STS | -
Steryl-Sulfatase (No1) | androsterone [endoplasmic reticulum] + H+ [endoplasmic reticulum] + sulfate [endoplasmic reticulum] + 4.2867e-05 prot_P08842 [extracellular] => H2O [endoplasmic reticulum] + androsterone sulfate [endoplasmic reticulum] | several | - | STS | -
Steryl-Sulfatase (reversible) (No1) | H2O [endoplasmic reticulum] + androsterone sulfate [endoplasmic reticulum] + 4.2867e-05 prot_P08842 [extracellular] => androsterone [endoplasmic reticulum] + H+ [endoplasmic reticulum] + sulfate [endoplasmic reticulum] | several | - | STS | -
(reversible) (No2) | 0.0023148 prot_P26439 [extracellular] + pmet_HMR_2024_REV [endoplasmic reticulum] => 5-alpha-dihydrotestosterone [endoplasmic reticulum] + NADH [endoplasmic reticulum] | several | - | HSD3B2 | -
(No2) | 0.00016835 prot_P26439 [extracellular] + pmet_HMR_2024 [endoplasmic reticulum] => androstenediol [endoplasmic reticulum] + H+ [endoplasmic reticulum] + NAD+ [endoplasmic reticulum] | several | - | HSD3B2 | -
(No2) | 5.6632e-07 prot_P18405 [extracellular] + pmet_HMR_1977 [endoplasmic reticulum] => 5-alpha-dihydrotestosterone [endoplasmic reticulum] + NADP+ [endoplasmic reticulum] | several | - | SRD5A1 | -
(No3) | 5.6632e-07 prot_P31213 [extracellular] + pmet_HMR_1977 [endoplasmic reticulum] => 5-alpha-dihydrotestosterone [endoplasmic reticulum] + NADP+ [endoplasmic reticulum] | several | - | SRD5A2 | -
(No2) | 4.7893e-05 prot_P37059 [extracellular] + pmet_HMR_1974 [endoplasmic reticulum] => NADP+ [endoplasmic reticulum] + testosterone [endoplasmic reticulum] | several | - | HSD17B2 | -
(No3) | 4.7893e-05 prot_P14061 [extracellular] + pmet_HMR_1974 [endoplasmic reticulum] => NADP+ [endoplasmic reticulum] + testosterone [endoplasmic reticulum] | several | - | HSD17B1 | -
(No4) | 0.0018769 prot_P37058 [extracellular] + pmet_HMR_1974 [endoplasmic reticulum] => NADP+ [endoplasmic reticulum] + testosterone [endoplasmic reticulum] | several | - | HSD17B3 | -
(No5) | 0.00038052 prot_P56937 [extracellular] + pmet_HMR_1974 [endoplasmic reticulum] => NADP+ [endoplasmic reticulum] + testosterone [endoplasmic reticulum] | several | - | HSD17B7 | -
(No6) | 4.7893e-05 prot_Q53GQ0 [extracellular] + pmet_HMR_1974 [endoplasmic reticulum] => NADP+ [endoplasmic reticulum] + testosterone [endoplasmic reticulum] | several | - | HSD17B12 | -
(No7) | 0.0036075 prot_P42330 [extracellular] + pmet_HMR_1974 [endoplasmic reticulum] => NADP+ [endoplasmic reticulum] + testosterone [endoplasmic reticulum] | several | - | AKR1C3 | -
(No8) | 4.7893e-05 prot_Q8NBQ5 [extracellular] + pmet_HMR_1974 [endoplasmic reticulum] => NADP+ [endoplasmic reticulum] + testosterone [endoplasmic reticulum] | several | - | HSD17B11 | -
(No9) | 4.7893e-05 prot_Q92506 [extracellular] + pmet_HMR_1974 [endoplasmic reticulum] => NADP+ [endoplasmic reticulum] + testosterone [endoplasmic reticulum] | several | - | HSD17B8 | -
(arm) | 4-androstene-3,17-dione + H+ + NADPH => pmet_HMR_2015 | endoplasmic reticulum | - | SRD5A3 or SRD5A1 or SRD5A2 | -
(No1) | 5.6632e-07 prot_Q9H8P0 [extracellular] + pmet_HMR_2015 [endoplasmic reticulum] => 5alpha-androstane-3,17-dione [endoplasmic reticulum] + NADP+ [endoplasmic reticulum] | several | - | SRD5A3 | -
(arm) | 5alpha-androstane-3,17-dione + H+ + NADH => pmet_HMR_2017 | endoplasmic reticulum | - | AKR1C2 or AKR1C1 or AKR1C3 or AKR1C4 | -
(No1) | 5.4466e-07 prot_P52895 [extracellular] + pmet_HMR_2017 [endoplasmic reticulum] => androsterone [endoplasmic reticulum] + NAD+ [endoplasmic reticulum] | several | - | AKR1C2 | -
(No2) | 0.00047483 prot_Q04828 [extracellular] + pmet_HMR_2017 [endoplasmic reticulum] => androsterone [endoplasmic reticulum] + NAD+ [endoplasmic reticulum] | several | - | AKR1C1 | -
(No3) | 5.4466e-07 prot_P42330 [extracellular] + pmet_HMR_2017 [endoplasmic reticulum] => androsterone [endoplasmic reticulum] + NAD+ [endoplasmic reticulum] | several | - | AKR1C3 | -
(No4) | 5.4466e-07 prot_P17516 [extracellular] + pmet_HMR_2017 [endoplasmic reticulum] => androsterone [endoplasmic reticulum] + NAD+ [endoplasmic reticulum] | several | - | AKR1C4 | -
(arm) | 5alpha-androstane-3,17-dione + H+ + NADPH => pmet_HMR_2019 | endoplasmic reticulum | - | AKR1C2 or AKR1C1 or AKR1C3 or AKR1C4 | -
(No1) | 1.5518e-06 prot_P52895 [extracellular] + pmet_HMR_2019 [endoplasmic reticulum] => androsterone [endoplasmic reticulum] + NADP+ [endoplasmic reticulum] | several | - | AKR1C2 | -
(No2) | 0.00019425 prot_Q04828 [extracellular] + pmet_HMR_2019 [endoplasmic reticulum] => androsterone [endoplasmic reticulum] + NADP+ [endoplasmic reticulum] | several | - | AKR1C1 | -
(No3) | 1.5518e-06 prot_P42330 [extracellular] + pmet_HMR_2019 [endoplasmic reticulum] => androsterone [endoplasmic reticulum] + NADP+ [endoplasmic reticulum] | several | - | AKR1C3 | -
(No4) | 1.5518e-06 prot_P17516 [extracellular] + pmet_HMR_2019 [endoplasmic reticulum] => androsterone [endoplasmic reticulum] + NADP+ [endoplasmic reticulum] | several | - | AKR1C4 | -
(reversible) (arm) | 5alpha-androstane-3,17-dione + NADP+ => pmet_HMR_2015_REV | endoplasmic reticulum | - | SRD5A3 or SRD5A1 or SRD5A2 | -
(reversible) (No1) | 5.6632e-07 prot_Q9H8P0 [extracellular] + pmet_HMR_2015_REV [endoplasmic reticulum] => 4-androstene-3,17-dione [endoplasmic reticulum] + H+ [endoplasmic reticulum] + NADPH [endoplasmic reticulum] | several | - | SRD5A3 | -
(reversible) (No2) | 5.6632e-07 prot_P18405 [extracellular] + pmet_HMR_2015_REV [endoplasmic reticulum] => 4-androstene-3,17-dione [endoplasmic reticulum] + H+ [endoplasmic reticulum] + NADPH [endoplasmic reticulum] | several | - | SRD5A1 | -
(reversible) (No3) | 5.6632e-07 prot_P31213 [extracellular] + pmet_HMR_2015_REV [endoplasmic reticulum] => 4-androstene-3,17-dione [endoplasmic reticulum] + H+ [endoplasmic reticulum] + NADPH [endoplasmic reticulum] | several | - | SRD5A2 | -
(No2) | 5.6632e-07 prot_P18405 [extracellular] + pmet_HMR_2015 [endoplasmic reticulum] => 5alpha-androstane-3,17-dione [endoplasmic reticulum] + NADP+ [endoplasmic reticulum] | several | - | SRD5A1 | -
(No3) | 5.6632e-07 prot_P31213 [extracellular] + pmet_HMR_2015 [endoplasmic reticulum] => 5alpha-androstane-3,17-dione [endoplasmic reticulum] + NADP+ [endoplasmic reticulum] | several | - | SRD5A2 | -
(No2) | 2.0425e-05 prot_P26439 [extracellular] + pmet_HMR_1971 [endoplasmic reticulum] => 4-androstene-3,17-dione [endoplasmic reticulum] + NADH [endoplasmic reticulum] | several | - | HSD3B2 | -
(No2) | 5.6805e-08 prot_P26439 [extracellular] + pmet_HMR_1968 [endoplasmic reticulum] => 5-androstene-3,17-dione [endoplasmic reticulum] + H+ [endoplasmic reticulum] + NADH [endoplasmic reticulum] | several | - | HSD3B2 | -
(No2) | 0.052411 prot_Q9BYV7 [extracellular] + pmet_HMR_1960 [endoplasmic reticulum] => acetate [endoplasmic reticulum] + dehydroepiandrosterone [endoplasmic reticulum] + H2O [endoplasmic reticulum] + NADP+ [endoplasmic reticulum] | several | - | BCO2 | -
(No1) | H+ [cytosol] + NADPH [cytosol] + O2 [cytosol] + pregnenolone [cytosol] + 0.0003268 prot_P05093 [extracellular] => 17alpha-hydroxypregnenolone [cytosol] + H2O [cytosol] + NADP+ [cytosol] | several | - | CYP17A1 | -
(No1) | 17alpha-hydroxypregnenolone [cytosol] + 2 H+ [cytosol] + 2 NADPH [cytosol] + O2 [cytosol] + 2.1701e-06 prot_P05093 [extracellular] => acetaldehyde [cytosol] + dehydroepiandrosterone [cytosol] + 2 H2O [cytosol] + 2 NADP+ [cytosol] | several | - | CYP17A1 | -
(arm) | dehydroepiandrosterone + NAD+ => pmet_HMR_1967 | cytosol | - | HSD3B1 or HSD3B2 | -
(No1) | 5.6805e-08 prot_P14060 [extracellular] + pmet_HMR_1967 [cytosol] => 5-androstene-3,17-dione [cytosol] + H+ [cytosol] + NADH [cytosol] | several | - | HSD3B1 | -
(arm) | 5-androstene-3,17-dione + H+ + NAD+ => pmet_HMR_1970 | cytosol | - | HSD3B1 or HSD3B2 | -
(No1) | 2.0425e-05 prot_P14060 [extracellular] + pmet_HMR_1970 [cytosol] => 4-androstene-3,17-dione [cytosol] + NADH [cytosol] | several | - | HSD3B1 | -
(arm) | 4-androstene-3,17-dione + H+ + NADPH => pmet_HMR_1973 | cytosol | - | HSD17B6 or HSD17B2 or HSD17B1 or HSD17B3 or HSD17B7 or HSD17B12 or AKR1C3 or HSD17B11 or HSD17B8 | -
(No1) | 4.7893e-05 prot_O14756 [extracellular] + pmet_HMR_1973 [cytosol] => NADP+ [cytosol] + testosterone [cytosol] | several | - | HSD17B6 | -
(arm) | H+ + NADPH + testosterone => pmet_HMR_1976 | cytosol | - | SRD5A3 or SRD5A1 or SRD5A2 | -
(No1) | 5.6632e-07 prot_Q9H8P0 [extracellular] + pmet_HMR_1976 [cytosol] => 5-alpha-dihydrotestosterone [cytosol] + NADP+ [cytosol] | several | - | SRD5A3 | -
(No1) | 5-alpha-dihydrotestosterone [cytosol] + H+ [cytosol] + NADPH [cytosol] + 0.0036075 prot_P17516 [extracellular] => 5alpha-androstane-3alpha,17beta-diol [cytosol] + NADP+ [cytosol] | several | - | AKR1C4 | -
(reversible) (No1) | 5alpha-androstane-3alpha,17beta-diol [cytosol] + NADP+ [cytosol] + 1.1067e-06 prot_P17516 [extracellular] => 5-alpha-dihydrotestosterone [cytosol] + H+ [cytosol] + NADPH [cytosol] | several | - | AKR1C4 | -
(arm) | 5-alpha-dihydrotestosterone + NADH => pmet_HMR_2022 | cytosol | - | HSD3B1 or HSD3B2 | -
(No1) | 0.00016835 prot_P14060 [extracellular] + pmet_HMR_2022 [cytosol] => androstenediol [cytosol] + H+ [cytosol] + NAD+ [cytosol] | several | - | HSD3B1 | -
(reversible) (arm) | androstenediol + H+ + NAD+ => pmet_HMR_2022_REV | cytosol | - | HSD3B1 or HSD3B2 | -
(reversible) (No1) | 0.0023148 prot_P14060 [extracellular] + pmet_HMR_2022_REV [cytosol] => 5-alpha-dihydrotestosterone [cytosol] + NADH [cytosol] | several | - | HSD3B1 | -
(No1) | 5-alpha-dihydrotestosterone [cytosol] + H+ [cytosol] + sulfate [cytosol] + 4.2867e-05 prot_P08842 [extracellular] => 5alpha-dihydrotestosterone-sulfate [cytosol] + H2O [cytosol] | several | - | STS | -
(reversible) (No1) | 5alpha-dihydrotestosterone-sulfate [cytosol] + H2O [cytosol] + 4.2867e-05 prot_P08842 [extracellular] => 5-alpha-dihydrotestosterone [cytosol] + H+ [cytosol] + sulfate [cytosol] | several | - | STS | -
(reversible) (No1) | androsterone [cytosol] + H+ [cytosol] + sulfate [cytosol] + 4.2867e-05 prot_P08842 [extracellular] => androsterone sulfate [cytosol] + H2O [cytosol] | several | - | STS | -
(No1) | androsterone sulfate [cytosol] + H2O [cytosol] + 4.2867e-05 prot_P08842 [extracellular] => androsterone [cytosol] + H+ [cytosol] + sulfate [cytosol] | several | - | STS | -
(reversible) (No2) | 0.0023148 prot_P26439 [extracellular] + pmet_HMR_2022_REV [cytosol] => 5-alpha-dihydrotestosterone [cytosol] + NADH [cytosol] | several | - | HSD3B2 | -
(No2) | 0.00016835 prot_P26439 [extracellular] + pmet_HMR_2022 [cytosol] => androstenediol [cytosol] + H+ [cytosol] + NAD+ [cytosol] | several | - | HSD3B2 | -
(No2) | 5.6632e-07 prot_P18405 [extracellular] + pmet_HMR_1976 [cytosol] => 5-alpha-dihydrotestosterone [cytosol] + NADP+ [cytosol] | several | - | SRD5A1 | -
(No3) | 5.6632e-07 prot_P31213 [extracellular] + pmet_HMR_1976 [cytosol] => 5-alpha-dihydrotestosterone [cytosol] + NADP+ [cytosol] | several | - | SRD5A2 | -
(No2) | 4.7893e-05 prot_P37059 [extracellular] + pmet_HMR_1973 [cytosol] => NADP+ [cytosol] + testosterone [cytosol] | several | - | HSD17B2 | -
(No3) | 4.7893e-05 prot_P14061 [extracellular] + pmet_HMR_1973 [cytosol] => NADP+ [cytosol] + testosterone [cytosol] | several | - | HSD17B1 | -
(No4) | pmet_HMR_1973 [cytosol] + 0.0018769 prot_P37058 [extracellular] => NADP+ [cytosol] + testosterone [cytosol] | several | - | HSD17B3 | -
(No5) | 0.00038052 prot_P56937 [extracellular] + pmet_HMR_1973 [cytosol] => NADP+ [cytosol] + testosterone [cytosol] | several | - | HSD17B7 | -
(No6) | 4.7893e-05 prot_Q53GQ0 [extracellular] + pmet_HMR_1973 [cytosol] => NADP+ [cytosol] + testosterone [cytosol] | several | - | HSD17B12 | -
(No7) | 0.0036075 prot_P42330 [extracellular] + pmet_HMR_1973 [cytosol] => NADP+ [cytosol] + testosterone [cytosol] | several | - | AKR1C3 | -
(No8) | 4.7893e-05 prot_Q8NBQ5 [extracellular] + pmet_HMR_1973 [cytosol] => NADP+ [cytosol] + testosterone [cytosol] | several | - | HSD17B11 | -
(No9) | 4.7893e-05 prot_Q92506 [extracellular] + pmet_HMR_1973 [cytosol] => NADP+ [cytosol] + testosterone [cytosol] | several | - | HSD17B8 | -
(No1) | 4-androstene-3,17-dione [cytosol] + H+ [cytosol] + NADPH [cytosol] + 0.0027778 prot_P51857 [extracellular] => 5alpha-androstane-3,17-dione [cytosol] + NADP+ [cytosol] | several | - | AKR1D1 | -
(arm) | 5alpha-androstane-3,17-dione + H+ + NADH => pmet_HMR_2016 | cytosol | - | AKR1C2 or AKR1C1 or AKR1C3 or AKR1C4 | -
(No1) | 5.4466e-07 prot_P52895 [extracellular] + pmet_HMR_2016 [cytosol] => androsterone [cytosol] + NAD+ [cytosol] | several | - | AKR1C2 | -
(No2) | 0.00047483 prot_Q04828 [extracellular] + pmet_HMR_2016 [cytosol] => androsterone [cytosol] + NAD+ [cytosol] | several | - | AKR1C1 | -
(No3) | 5.4466e-07 prot_P42330 [extracellular] + pmet_HMR_2016 [cytosol] => androsterone [cytosol] + NAD+ [cytosol] | several | - | AKR1C3 | -
(No4) | 5.4466e-07 prot_P17516 [extracellular] + pmet_HMR_2016 [cytosol] => androsterone [cytosol] + NAD+ [cytosol] | several | - | AKR1C4 | -
(arm) | 5alpha-androstane-3,17-dione + H+ + NADPH => pmet_HMR_2018 | cytosol | - | AKR1C2 or AKR1C1 or AKR1C3 or AKR1C4 | -
(No1) | 1.5518e-06 prot_P52895 [extracellular] + pmet_HMR_2018 [cytosol] => androsterone [cytosol] + NADP+ [cytosol] | several | - | AKR1C2 | -
(No2) | 0.00019425 prot_Q04828 [extracellular] + pmet_HMR_2018 [cytosol] => androsterone [cytosol] + NADP+ [cytosol] | several | - | AKR1C1 | -
(No3) | 1.5518e-06 prot_P42330 [extracellular] + pmet_HMR_2018 [cytosol] => androsterone [cytosol] + NADP+ [cytosol] | several | - | AKR1C3 | -
(No4) | 1.5518e-06 prot_P17516 [extracellular] + pmet_HMR_2018 [cytosol] => androsterone [cytosol] + NADP+ [cytosol] | several | - | AKR1C4 | -
(reversible) (No1) | 5alpha-androstane-3,17-dione [cytosol] + NADP+ [cytosol] + 0.0014245 prot_P51857 [extracellular] => 4-androstene-3,17-dione [cytosol] + H+ [cytosol] + NADPH [cytosol] | several | - | AKR1D1 | -
(No2) | 2.0425e-05 prot_P26439 [extracellular] + pmet_HMR_1970 [cytosol] => 4-androstene-3,17-dione [cytosol] + NADH [cytosol] | several | - | HSD3B2 | -
(No2) | 5.6805e-08 prot_P26439 [extracellular] + pmet_HMR_1967 [cytosol] => 5-androstene-3,17-dione [cytosol] + H+ [cytosol] + NADH [cytosol] | several | - | HSD3B2 | -
(No1) | dehydroepiandrosterone [cytosol] + PAPS [cytosol] + 0.00053419 prot_P49888 [extracellular] => dehydroepiandrosterone sulfate [cytosol] + H+ [cytosol] + PAP [cytosol] | several | - | SULT1E1 | -
(arm) | 17alpha-hydroxypregnenolone + NADPH + O2 => pmet_HMR_1959 | cytosol | - | CYP17A1 or BCO2 | -
(No1) | 2.1701e-06 prot_P05093 [extracellular] + pmet_HMR_1959 [cytosol] => acetate [cytosol] + dehydroepiandrosterone [cytosol] + H2O [cytosol] + NADP+ [cytosol] | several | - | CYP17A1 | -
(No2) | pmet_HMR_1959 [cytosol] + 0.052411 prot_Q9BYV7 [extracellular] => acetate [cytosol] + dehydroepiandrosterone [cytosol] + H2O [cytosol] + NADP+ [cytosol] | several | - | BCO2 | -
(No1) | 17alpha-hydroxypregnenolone [cytosol] + PAPS [cytosol] + 0.021368 prot_O00204 [extracellular] => 17alpha-hydroxypregnenolone sulfate [cytosol] + H+ [cytosol] + PAP [cytosol] | several | - | SULT2B1 | -
(No1) | 17alpha-hydroxypregnenolone sulfate [cytosol] + H2O [cytosol] + 4.2867e-05 prot_P08842 [extracellular] => 17alpha-hydroxypregnenolone [cytosol] + H+ [cytosol] + sulfate [cytosol] | several | - | STS | -
(arm) | 17alpha-hydroxypregnenolone + NAD+ => pmet_HMR_1982 | cytosol | - | HSD3B1 or HSD3B2 | -
(No1) | 0.0023148 prot_P14060 [extracellular] + pmet_HMR_1982 [cytosol] => H+ [cytosol] + NADH [cytosol] + pregn-5-ene-3,20-dione-17-ol [cytosol] | several | - | HSD3B1 | -
(arm) | pregn-5-ene-3,20-dione-17-ol => pmet_HMR_1983 | cytosol | - | HSD3B1 or HSD3B2 | -
(No1) | 5.6805e-08 prot_P14060 [extracellular] + pmet_HMR_1983 [cytosol] => 17alpha-hydroxyprogesterone [cytosol] | several | - | HSD3B1 | -
(No2) | 5.6805e-08 prot_P26439 [extracellular] + pmet_HMR_1983 [cytosol] => 17alpha-hydroxyprogesterone [cytosol] | several | - | HSD3B2 | -
(No2) | 0.0023148 prot_P26439 [extracellular] + pmet_HMR_1982 [cytosol] => H+ [cytosol] + NADH [cytosol] + pregn-5-ene-3,20-dione-17-ol [cytosol] | several | - | HSD3B2 | -
(No1) | PAPS [cytosol] + pregnenolone [cytosol] + 0.021368 prot_O00204 [extracellular] => H+ [cytosol] + PAP [cytosol] + pregnenolone sulfate [cytosol] | several | - | SULT2B1 | -
(No1) | H2O [cytosol] + pregnenolone sulfate [cytosol] + 4.2867e-05 prot_P08842 [extracellular] => H+ [cytosol] + pregnenolone [cytosol] + sulfate [cytosol] | several | - | STS | -
3Beta-Hydroxy-Delta5-Steroid Dehydrogenase (arm) | H+ + NAD+ + androstenediol => pmet_RE3111M | mitochondria | - | HSD3B1 or HSD3B2 | -
3Beta-Hydroxy-Delta5-Steroid Dehydrogenase (No1) | 0.0023148 prot_P14060 [extracellular] + pmet_RE3111M [mitochondria] => NADH [mitochondria] + 5-alpha-dihydrotestosterone [mitochondria] | several | - | HSD3B1 | -
3Beta-Hydroxy-Delta5-Steroid Dehydrogenase (reversible) (arm) | NADH + 5-alpha-dihydrotestosterone => pmet_RE3111M_REV | mitochondria | - | HSD3B1 or HSD3B2 | -
3Beta-Hydroxy-Delta5-Steroid Dehydrogenase (reversible) (No1) | 0.00016835 prot_P14060 [extracellular] + pmet_RE3111M_REV [mitochondria] => H+ [mitochondria] + NAD+ [mitochondria] + androstenediol [mitochondria] | several | - | HSD3B1 | -
3Beta-Hydroxy-Delta5-Steroid Dehydrogenase (reversible) (No2) | 0.00016835 prot_P26439 [extracellular] + pmet_RE3111M_REV [mitochondria] => H+ [mitochondria] + NAD+ [mitochondria] + androstenediol [mitochondria] | several | - | HSD3B2 | -
3Beta-Hydroxy-Delta5-Steroid Dehydrogenase (No2) | 0.0023148 prot_P26439 [extracellular] + pmet_RE3111M [mitochondria] => NADH [mitochondria] + 5-alpha-dihydrotestosterone [mitochondria] | several | - | HSD3B2 | -
Steryl-Sulfatase (No1) | H+ [lysosome] + sulfate [lysosome] + 5-alpha-dihydrotestosterone [lysosome] + 4.2867e-05 prot_P08842 [extracellular] => H2O [lysosome] + 5alpha-dihydrotestosterone-sulfate [lysosome] | several | - | STS | -
Steryl-Sulfatase (reversible) (No1) | H2O [lysosome] + 5alpha-dihydrotestosterone-sulfate [lysosome] + 4.2867e-05 prot_P08842 [extracellular] => H+ [lysosome] + sulfate [lysosome] + 5-alpha-dihydrotestosterone [lysosome] | several | - | STS | -
Steryl-Sulfatase (No1) | H+ [lysosome] + sulfate [lysosome] + androsterone [lysosome] + 4.2867e-05 prot_P08842 [extracellular] => H2O [lysosome] + androsterone sulfate [lysosome] | several | - | STS | -
Steryl-Sulfatase (reversible) (No1) | H2O [lysosome] + androsterone sulfate [lysosome] + 4.2867e-05 prot_P08842 [extracellular] => H+ [lysosome] + sulfate [lysosome] + androsterone [lysosome] | several | - | STS | -

Genes: CYP17A1, SULT2B1, STS, BCO2, HSD3B1, HSD3B2, SULT1E1, HSD17B6, HSD17B2, HSD17B1, HSD17B3, HSD17B7, HSD17B12, AKR1C3, HSD17B11, HSD17B8, SRD5A3, SRD5A1, SRD5A2, AKR1C4, AKR1D1, AKR1C2, AKR1C1